Phycisphaera-mikurensis (paromita98/RECONSTRUCTION-OF-GENOME-SCALE-METABOLIC-MODEL): polyphosphate metabolism
Organism: Phycisphaera mikurensis
3 reactions and 1 gene.

reaction | equation | compartment | EC | gene rule | PMID
rxn00104_c0: polyphosphate kinase | ATP + PPi ⇌ ADP + Triphosphate | cytosol | 2.7.4.1 | NC_017080_1_3550315_3548150 | -
rxn02449_c0: Guanosine 3'-diphosphate 5'-triphosphate 5'-phosphohydrolase | H2O + Guanosine 5'-triphosphate,3'-diphosphate → H+ + Phosphate + Guanosine 3',5'-bis(diphosphate) | cytosol | 3.6.1.11 | - | -
rxn09176_c0: polyphosphate kinase | ATP + Phosphate → ADP + PPi | cytosol | 2.7.4.1 | NC_017080_1_3550315_3548150 | -